1348662.3 (emmamglass/Bacterial_Pathogens_GENRE_Database): genome-scale metabolic model of Corynebacterium argentoratense DSM 44202
File 1348662.3.sbml in the GitHub repository emmamglass/Bacterial_Pathogens_GENRE_Database.

The model has 1100 reactions, 1169 metabolites and 789 genes. Metabolites by compartment: cytosol 1131, extracellular 38.
The model file names no subsystems; reactions are grouped by the subsystem or pathway that their identifiers have in BiGG, VMH, KEGG or MetaCyc, so a group may be only a fragment of its pathway.

Subsystems (reactions, genes):
- Reactions with no subsystem: 121, 102
- Purine metabolism: 84, 94
- Porphyrin and chlorophyll metabolism: 52, 50
- Pyrimidine metabolism: 42, 64
- Exchange and demand reactions: 40, 0
- Fatty acid biosynthesis: 39, 13
- Transport: 34, 0
- Glycolysis / Gluconeogenesis: 28, 32
- Cysteine and methionine metabolism: 24, 21
- Arginine and proline metabolism: 23, 22
- Phenylalanine metabolism: 20, 30
- Glycine, serine and threonine metabolism: 19, 27
- Ubiquinone and other terpenoid-quinone biosynthesis: 19, 16
- Aminoacyl-tRNA biosynthesis: 19, 27
- Phenylalanine, tyrosine and tryptophan biosynthesis: 18, 21
- Valine, leucine and isoleucine biosynthesis: 17, 10
- Alanine, aspartate and glutamate metabolism: 17, 19
- Starch and sucrose metabolism: 16, 17
- Fatty acid elongation: 16, 8
- Pentose phosphate pathway: 15, 18
- Valine, leucine and isoleucine degradation: 15, 20
- Histidine metabolism: 14, 17
- One carbon pool by folate: 14, 10
- Folate biosynthesis: 14, 10
- Nicotinate and nicotinamide metabolism: 13, 13
- Amino sugar and nucleotide sugar metabolism: 13, 9
- Citrate cycle (TCA cycle): 13, 16
- Glycerophospholipid metabolism: 12, 11
- Pantothenate and CoA biosynthesis: 12, 11
- Terpenoid backbone biosynthesis: 12, 11
- Fructose and mannose metabolism: 11, 14
- Biosynthesis of unsaturated fatty acids: 11, 5
- Lysine biosynthesis: 10, 20
- Glutathione metabolism: 10, 11
- Peptidoglycan biosynthesis: 9, 19
- Pyruvate metabolism: 9, 15
- Galactose metabolism: 9, 10
- Thiamine metabolism: 9, 8
- Propanoate metabolism: 8, 10
- Selenocompound metabolism: 8, 22
- Tyrosine metabolism: 8, 8
- Glycerolipid metabolism: 7, 14
- Glyoxylate and dicarboxylate metabolism: 7, 15
- Fatty Acid Degradation: 7, 14
- Methane metabolism: 7, 6
- Vitamin B6 metabolism: 6, 6
- Drug metabolism - other enzymes: 6, 8
- Benzoate degradation: 6, 6
- Limonene and pinene degradation: 6, 4
- Carotenoid biosynthesis: 6, 2
- Glucosinolate biosynthesis: 6, 1
- Tryptophan metabolism: 5, 7
- beta-Alanine metabolism: 5, 7
- Biotin metabolism: 5, 6
- Streptomycin biosynthesis: 4, 5
- Lysine degradation: 4, 6
- Riboflavin metabolism: 4, 4
- D-Glutamine and D-glutamate metabolism: 4, 5
- Dioxin degradation: 4, 2
- Biosynthesis of 12-, 14- and 16-membered macrolides: 4, 2
- Nitrogen metabolism: 3, 6
- Sulfur metabolism: 3, 6
- Taurine and hypotaurine metabolism: 3, 4
- Lipopolysaccharide biosynthesis: 3, 3
- Drug metabolism - cytochrome P450: 3, 1
- phytyl diphosphate biosynthesis: 3, 1
- molybdenum cofactor biosynthesis: 2, 6
- Biosynthesis of type II polyketide products: 2, 2
- Pentose and glucuronate interconversions: 2, 2
- Sphingolipid metabolism: 2, 2
- Steroid degradation: 2, 2
- Styrene degradation: 2, 4
- Aminobenzoate degradation: 2, 4
- Chloroalkane and chloroalkene degradation: 2, 4
- Naphthalene degradation: 2, 2
- Primary bile acid biosynthesis: 2, 1
- Butirosin and neomycin biosynthesis: 2, 1
- Xylene degradation: 2, 1
- Arachidonic acid metabolism: 2, 2
- D-Alanine metabolism: 2, 2
- Carbon fixation in photosynthetic organisms: 2, 3
- Lipoic acid metabolism: 2, 1
- L-histidine degradation II: 2, 0
- Inositol phosphate metabolism: 2, 0
- peptidoglycan biosynthesis II (staphylococci): 2, 0
- muropeptide degradation: 2, 0
- Synthesis and degradation of ketone bodies: 1, 3
- cyanate degradation: 1, 1
- N-Glycan biosynthesis: 1, 4
- Cyanoamino acid metabolism: 1, 1
- 4-hydroxyphenylacetate degradation: 1, 1
- Phenylpropanoid biosynthesis: 1, 1
- Zeatin biosynthesis: 1, 1
- Cutin, suberine and wax biosynthesis: 1, 2
- acetyl-CoA fermentation to butanoate II: 1, 1
- pyruvate fermentation to acetate and lactate I: 1, 6
- superpathway of cytosolic glycolysis (plants), pyruvate dehydrogenase and TCA cycle: 1, 6
- beta-alanine biosynthesis II: 1, 1
- Steroid hormone biosynthesis: 1, 1
- unsaturated, even numbered fatty acid beta-oxidation: 1, 4
- DDT degradation: 1, 2
- Metabolism of xenobiotics by cytochrome P450: 1, 1
- Retinol metabolism: 1, 1
- enterobacterial common antigen biosynthesis: 1, 1
- fatty acid beta-oxidation II (peroxisome): 1, 1
- Ether lipid metabolism: 1, 1
- Toluene degradation: 1, 1
- glycerol degradation V: 1, 1
- Chlorocyclohexane and chlorobenzene degradation: 1, 1
- Geraniol degradation: 1, 3
- Penicillin and cephalosporin biosynthesis: 1, 1
- Tetracycline biosynthesis: 1, 1
- phenazine-1-carboxylate biosynthesis: 1, 1
- ribose phosphorylation: 1, 1
- Butanoate metabolism: 1, 1
- Caprolactam degradation: 1, 1
- Biosynthesis of ansamycins: 1, 2
- superpathway of seleno-compound metabolism: 1, 1
- Linoleic acid metabolism: 1, 1
- poly(ribitol phosphate) wall teichoic acid biosynthesis I (B. subtilis): 1, 0
- indolmycin biosynthesis: 1, 0
- L-lysine biosynthesis I: 1, 0
- oleate biosynthesis III (cyanobacteria): 1, 0
- lovastatin biosynthesis: 1, 0
- superpathway of coenzyme A biosynthesis III (mammals): 1, 0
- superpathway of phospholipid biosynthesis I (bacteria): 1, 0
- adenosylcobalamin biosynthesis I (anaerobic): 1, 0
- nitrogen fixation I (ferredoxin): 1, 0

Biomass reaction Biomass Reaction: 0.4 Protein biosynthesis + 0.15 RNA transcription + 0.05 DNA replication + 0.05 Lipid + 0.2 Cell Wall polymer + 0.2 Cofactor Pool + 20 H2O + 20 ATP => Biomass + 20 ADP + 20 Phosphate